Lactobacillus fermentum strain 311 (Tjmoutinho/Lactobacillus): Tryptophan metabolism
Organism: Limosilactobacillus fermentum
3 reactions and 2 genes.
The model file names no subsystems; reactions are grouped by the subsystem or pathway that their identifiers have in BiGG, VMH, KEGG or MetaCyc, so a group may be only a fragment of its pathway.

1. rxn03366, EC 1.2.1.-
   H2O + NADP + 5-(2'-Formylethyl)-4,6-dihydroxypicolinate <=> NADPH + 2 H+ + 5-(2'-Carboxyethyl)-4,6-dihydroxypicolinate  (cytosol)
   Genes: 1613_._166_._peg_._142

2. rxn03365, EC 1.2.1.-
   H2O + NAD + 5-(2'-Formylethyl)-4,6-dihydroxypicolinate <=> NADH + 2 H+ + 5-(2'-Carboxyethyl)-4,6-dihydroxypicolinate  (cytosol)
   Genes: 1613_._166_._peg_._142

3. Indole-3-acetamide amidohydrolase, EC 3.5.1.4
   H2O + Indole-3-acetamide => NH3 + Indoleacetate  (cytosol)
   Genes: 1613_._166_._peg_._1576